One subsystem of lane122s000523_bin.1.p (franciscozorrilla/soil_auxo), a genome-scale metabolic model of an organism or community that the file does not name: 90 reactions and 58 genes.
The model file names no subsystems; reactions are grouped by the subsystem or pathway that their identifiers have in BiGG, VMH, KEGG or MetaCyc, so a group may be only a fragment of its pathway.

reaction | equation | compartment | EC | gene rule | PMID
2',3'-cyclic-nucleotide phosphodiesterase (UMP) (periplasm) | 2',3'-Cyclic UMP + H2O → 3 UMP + H+ | periplasm | 3.1.4.16 | NODE_9_length_195667_cov_128_970494_52 | -
3'-nucleotidase (UMP) (periplasm) | 3 UMP + H2O → Phosphate + Uridine | periplasm | 3.1.3.6 | NODE_9_length_195667_cov_128_970494_52 | -
2',3'-cyclic-nucleotide phosphodiesterase (CMP) (periplasm) | 2',3'-Cyclic CMP + H2O → 3 CMP + H+ | periplasm | 3.1.4.16 | NODE_9_length_195667_cov_128_970494_52 | -
3'-nucleotidase (CMP) (periplasm) | 3 CMP + H2O → Cytidine + Phosphate | periplasm | 3.1.3.6 | NODE_9_length_195667_cov_128_970494_52 | -
2',3'-cyclic-nucleotide phosphodiesterase (AMP) (periplasm) | 2',3'-Cyclic AMP + H2O → 3 AMP + H+ | periplasm | 3.1.4.16 | NODE_9_length_195667_cov_128_970494_52 | -
3'-nucleotidase (AMP) (periplasm) | 3 AMP + H2O → Adenosine + Phosphate | periplasm | 3.1.3.6 | NODE_9_length_195667_cov_128_970494_52 | -
2',3'-cyclic-nucleotide phosphodiesterase (GMP) (periplasm) | 2',3'-Cyclic GMP + H2O → Guanosine 3 phosphate + H+ | periplasm | 3.1.4.16 | NODE_9_length_195667_cov_128_970494_52 | -
3'-nucleotidase (GMP) (periplasm) | Guanosine 3 phosphate + H2O → Guanosine + Phosphate | periplasm | 3.1.3.6 | NODE_9_length_195667_cov_128_970494_52 | -
Adenylate kinase | AMP + ATP ⇌ 2 ADP | cytosol | 2.7.4.3 | NODE_28_length_77853_cov_120_902026_9 | -
Adentylate kinase (GTP) | AMP + GTP ⇌ ADP + GDP | cytosol | 2.7.4.10, 2.7.4.4 | NODE_28_length_77853_cov_120_902026_9 | -
Adenylate cyclase | ATP → CAMP + Diphosphate | cytosol | 4.6.1.1 | - | -
3',5'-cyclic-nucleotide phosphodiesterase | CAMP + H2O → AMP + H+ | cytosol | 3.1.4.17, 3.1.4.53 | NODE_5_length_315243_cov_102_886720_257 | -
ADPribose diphosphatase | ADPribose + H2O → AMP + 2 H+ + Alpha-D-Ribose 5-phosphate | cytosol | 3.6.1.13 | NODE_15_length_125795_cov_116_092994_19 or NODE_1_length_613328_cov_128_653889_262 or NODE_30_length_73272_cov_124_262081_73 | -
ATP amine hydrolysis (spontaneous) | ATP + H2O + H+ → ITP + Ammonium | cytosol | 3.5.4.17, 3.5.4.18 | none (spontaneous) | -
Adentylate kinase (ITP) | AMP + ITP ⇌ ADP + IDP | cytosol | - | NODE_28_length_77853_cov_120_902026_9 | -
Nucleoside triphosphate pyrophosphorylase (itp) | H2O + ITP → H+ + IMP + Diphosphate | cytosol | 3.6.1.-, 3.6.1.8, 3.6.1.9 | NODE_20_length_97922_cov_124_832582_39 | -
Cytosine deaminase | Cytosine + H2O + H+ → Ammonium + Uracil | cytosol | 3.5.4.1 | NODE_12_length_147622_cov_123_987739_11 or NODE_3_length_344216_cov_124_715987_52 or NODE_9_length_195667_cov_128_970494_142 | -
Deoxyuridine phosphorylase | Deoxyuridine + Phosphate ⇌ 2-Deoxy-D-ribose 1-phosphate + Uracil | cytosol | 2.4.2.1, 2.4.2.2, 2.4.2.3, 2.4.2.4 | NODE_20_length_97922_cov_124_832582_52 or NODE_20_length_97922_cov_124_832582_54 | -
Purine-nucleoside phosphorylase (Deoxyadenosine) | Deoxyadenosine + Phosphate ⇌ 2-Deoxy-D-ribose 1-phosphate + Adenine | cytosol | 2.4.2.1 | NODE_20_length_97922_cov_124_832582_52 | -
Purine-nucleoside phosphorylase (Deoxyguanosine) | Deoxyguanosine + Phosphate ⇌ 2-Deoxy-D-ribose 1-phosphate + Guanine | cytosol | 2.4.2.1, 2.4.2.4 | NODE_20_length_97922_cov_124_832582_52 | -
Purine-nucleoside phosphorylase (Deoxyinosine) | Deoxyinosine + Phosphate ⇌ 2-Deoxy-D-ribose 1-phosphate + Hypoxanthine | cytosol | 2.4.2.1, 2.4.2.4 | NODE_20_length_97922_cov_124_832582_52 | -
Thymidine phosphorylase | Phosphate + Thymidine ⇌ 2-Deoxy-D-ribose 1-phosphate + Thymine | cytosol | 2.4.2.2, 2.4.2.4 | NODE_20_length_97922_cov_124_832582_54 | -
Hypoxanthine dehydrogenase | H2O + Hypoxanthine + NAD+ → H+ + NADH + Xanthine | cytosol | 1.17.1.4 | NODE_48_length_38702_cov_111_764764_9 or NODE_49_length_37567_cov_123_537877_25 or NODE_49_length_37567_cov_123_537877_26 or NODE_7_length_273021_cov_101_809884_198 or NODE_9_length_195667_cov_128_970494_123 or NODE_9_length_195667_cov_128_970494_124 | -
Purine-nucleoside phosphorylase (Xanthosine) | Phosphate + Xanthosine ⇌ Alpha-D-Ribose 1-phosphate + Xanthine | cytosol | 2.4.2.-, 2.4.2.1 | NODE_20_length_97922_cov_124_832582_52 | -
Purine-nucleoside phosphorylase (Adenosine) | Adenosine + Phosphate ⇌ Adenine + Alpha-D-Ribose 1-phosphate | cytosol | 2.4.2.1 | NODE_20_length_97922_cov_124_832582_52 | -
Adenine deaminase | Adenine + H2O + H+ → Hypoxanthine + Ammonium | cytosol | 3.5.4.2 | NODE_10_length_184505_cov_114_591526_28 | -
Hypoxanthine phosphoribosyltransferase (Hypoxanthine) | Hypoxanthine + 5-Phospho-alpha-D-ribose 1-diphosphate → IMP + Diphosphate | cytosol | 2.4.2.8 | NODE_1_length_613328_cov_128_653889_498 or NODE_49_length_37567_cov_123_537877_10 | -
Purine-nucleoside phosphorylase (Inosine) | Inosine + Phosphate ⇌ Hypoxanthine + Alpha-D-Ribose 1-phosphate | cytosol | 2.4.2.1, 2.4.2.15 | NODE_20_length_97922_cov_124_832582_52 | -
Purine-nucleoside phosphorylase (Guanosine) | Guanosine + Phosphate ⇌ Guanine + Alpha-D-Ribose 1-phosphate | cytosol | 2.4.2.1, 2.4.2.15 | NODE_20_length_97922_cov_124_832582_52 | -
Guanine phosphoribosyltransferase | Guanine + 5-Phospho-alpha-D-ribose 1-diphosphate → GMP + Diphosphate | cytosol | 2.4.2.22, 2.4.2.7, 2.4.2.8 | NODE_1_length_613328_cov_128_653889_498 or NODE_49_length_37567_cov_123_537877_10 | -
Guanylate kinase (GMP:ATP) | ATP + GMP ⇌ ADP + GDP | cytosol | 2.7.4.8 | NODE_19_length_99985_cov_110_728110_69 | -
5'-nucleotidase (GMP) | GMP + H2O → Guanosine + Phosphate | cytosol | 3.1.3.5 | NODE_9_length_195667_cov_128_970494_52 | -
Adenine phosphoribosyltransferase | Adenine + 5-Phospho-alpha-D-ribose 1-diphosphate → AMP + Diphosphate | cytosol | 2.4.2.7, 2.4.2.8 | NODE_30_length_73272_cov_124_262081_56 | -
Xanthine dehydrogenase | H2O + NAD+ + Xanthine → H+ + NADH + Urate | cytosol | 1.17.1.4 | NODE_48_length_38702_cov_111_764764_9 or NODE_49_length_37567_cov_123_537877_25 or NODE_49_length_37567_cov_123_537877_26 or NODE_7_length_273021_cov_101_809884_198 or NODE_9_length_195667_cov_128_970494_123 or NODE_9_length_195667_cov_128_970494_124 | -
Xanthine phosphoribosyltransferase | 5-Phospho-alpha-D-ribose 1-diphosphate + Xanthine → Diphosphate + Xanthosine 5'-phosphate | cytosol | 2.4.2.22, 2.4.2.8 | NODE_49_length_37567_cov_123_537877_10 | -
5'-nucleotidase (XMP) | H2O + Xanthosine 5'-phosphate → Phosphate + Xanthosine | cytosol | 3.1.3.5 | NODE_9_length_195667_cov_128_970494_52 | -
Pyrimidine oxygenase | H+ + NADH + O2 + Uracil → NAD+ + Ureidoacrylate peracid | cytosol | - | NODE_3_length_344216_cov_124_715987_325 or (NODE_3_length_344216_cov_124_715987_325 and NODE_4_length_342622_cov_117_490184_170) | -
Peroxyureidoacrylate hydrolase | H2O + Ureidoacrylate peracid → Carbamate + H+ + Peroxyaminoacrylate | cytosol | 3.5.1.110 | NODE_14_length_139607_cov_125_997198_3 | -
Carbamate deaminase | Carbamate + 2 H+ → CO2 + Ammonium | cytosol | 3.5.1.110, 4.2.1.104 | none (spontaneous) | -
Peroxyaminoacrylate reductase | NADH + Peroxyaminoacrylate → 3-Aminoacrylate + H2O + NAD+ | cytosol | - | NODE_1_length_613328_cov_128_653889_519 | -
3-aminoacrylate hydrolase | 3-Aminoacrylate + H2O + H+ → Malonate semialdehyde + Ammonium | cytosol | 3.5.1.- | NODE_12_length_147622_cov_123_987739_3 or NODE_33_length_59964_cov_125_155009_40 | -
Uracil phosphoribosyltransferase | 5-Phospho-alpha-D-ribose 1-diphosphate + Uracil → Diphosphate + UMP | cytosol | 2.4.2.9 | NODE_21_length_97733_cov_123_830958_78 | -
5'-nucleotidase (UMP) | H2O + UMP → Phosphate + Uridine | cytosol | 3.1.3.5 | NODE_33_length_59964_cov_125_155009_8 or NODE_38_length_48117_cov_112_774875_46 or NODE_9_length_195667_cov_128_970494_52 | -
UMP kinase | ATP + UMP ⇌ ADP + UDP | cytosol | 2.7.4.14, 2.7.4.22, 2.7.4.4 | NODE_19_length_99985_cov_110_728110_46 | -
Diguanylate cyclase | 2 GTP → Cyclic diguanosine monophosphate + 2 Diphosphate | cytosol | - | NODE_15_length_125795_cov_116_092994_78 or NODE_2_length_364811_cov_120_448743_62 or NODE_3_length_344216_cov_124_715987_165 or NODE_47_length_40989_cov_95_843347_34 or NODE_49_length_37567_cov_123_537877_22 or NODE_5_length_315243_cov_102_886720_194 or NODE_5_length_315243_cov_102_886720_257 or NODE_69_length_15207_cov_108_560145_4 or NODE_7_length_273021_cov_101_809884_137 | -
GTP amine hydrolysis (spontaneous) | GTP + H2O + H+ → Ammonium + XTP | cytosol | - | none (spontaneous) | -
Nucleoside triphosphate pyrophosphorylase (xtp) | H2O + XTP → H+ + Diphosphate + Xanthosine 5'-phosphate | cytosol | 3.6.1.-, 3.6.1.66 | NODE_20_length_97922_cov_124_832582_39 | -
Linear diguanylate phosphodiesterase | 5-Phosphoguanylyl(3->5)guanosine + H2O → 2 GMP + H+ | cytosol | - | - | -
Nucleoside-diphosphate kinase (ATP:GDP) | ATP + GDP ⇌ ADP + GTP | cytosol | 2.7.4.6 | NODE_10_length_184505_cov_114_591526_15 or NODE_28_length_77853_cov_120_902026_9 | -
Nucleoside-diphosphate kinase (ATP:UDP) | ATP + UDP ⇌ ADP + UTP | cytosol | 2.7.4.6 | NODE_10_length_184505_cov_114_591526_15 or NODE_28_length_77853_cov_120_902026_9 | -
Nucleoside triphosphate pyrophosphorylase (utp) | H2O + UTP → H+ + Diphosphate + UMP | cytosol | 3.6.1.8, 3.6.1.9 | NODE_31_length_70081_cov_107_550383_42 | -
Nucleoside-diphosphate kinase (ATP:CDP) | ATP + CDP ⇌ ADP + CTP | cytosol | 2.7.4.6 | NODE_10_length_184505_cov_114_591526_15 or NODE_28_length_77853_cov_120_902026_9 | -
Nucleoside triphosphate pyrophosphorylase (ctp) | CTP + H2O → CMP + H+ + Diphosphate | cytosol | 3.6.1.65, 3.6.1.8, 3.6.1.9 | NODE_18_length_100081_cov_128_266959_44 or NODE_19_length_99985_cov_110_728110_86 or NODE_31_length_70081_cov_107_550383_42 | -
Nicotinate-nucleotide adenylyltransferase | ATP + H+ + Nicotinate D-ribonucleotide ⇌ Deamino-NAD+ + Diphosphate | cytosol | 2.7.7.1, 2.7.7.18 | NODE_1_length_613328_cov_128_653889_461 | -
5'-nucleotidase (CMP) | CMP + H2O → Cytidine + Phosphate | cytosol | 3.1.3.5, 3.1.3.91 | NODE_9_length_195667_cov_128_970494_52 | -
Cytidine deaminase | Cytidine + H2O + H+ → Ammonium + Uridine | cytosol | 3.5.4.5 | NODE_20_length_97922_cov_124_832582_51 | -
5'-nucleotidase (AMP) | AMP + H2O → Adenosine + Phosphate | cytosol | 3.1.3.5 | NODE_9_length_195667_cov_128_970494_52 | -
Adenosine kinase | Adenosine + ATP → ADP + AMP + H+ | cytosol | 2.7.1.20, 2.7.1.74 | NODE_27_length_78155_cov_132_717155_30 or NODE_28_length_77853_cov_120_902026_9 | -
Nucleoside triphosphate pyrophosphorylase (gtp) | GTP + H2O → GMP + H+ + Diphosphate | cytosol | 3.6.1.-, 3.6.1.8, 3.6.1.9 | NODE_1_length_613328_cov_128_653889_262 or NODE_31_length_70081_cov_107_550383_42 | -
Nucleoside triphosphate pyrophosphorylase (atp) | ATP + H2O → AMP + H+ + Diphosphate | cytosol | 3.6.1.8, 3.6.1.9 | NODE_31_length_70081_cov_107_550383_42 | -
Ribonucleoside-diphosphate reductase (ADP) | ADP + Reduced thioredoxin → DADP + H2O + Oxidized thioredoxin | cytosol | 1.17.4.1 | NODE_10_length_184505_cov_114_591526_141 or NODE_29_length_77299_cov_132_104802_65 or NODE_6_length_295548_cov_129_098108_286 | -
Deoxyadenylate kinase | ATP + DAMP ⇌ ADP + DADP | cytosol | 2.7.4.11, 2.7.4.13, 2.7.4.3 | NODE_28_length_77853_cov_120_902026_9 | -
Nucleoside-diphosphate kinase (ATP:dADP) | ATP + DADP ⇌ ADP + DATP | cytosol | 2.7.4.6 | NODE_10_length_184505_cov_114_591526_15 or NODE_28_length_77853_cov_120_902026_9 | -
Nucleoside triphosphate pyrophosphorylase (datp) | DATP + H2O → DAMP + H+ + Diphosphate | cytosol | 3.6.1.19, 3.6.1.9 | NODE_31_length_70081_cov_107_550383_42 | -
5'-nucleotidase (dAMP) | DAMP + H2O → Deoxyadenosine + Phosphate | cytosol | 3.1.3.5, 3.1.3.89 | NODE_9_length_195667_cov_128_970494_52 | -
Ribonucleoside-diphosphate reductase (ADP) (glutaredoxin) | ADP + Glutaredoxin (reduced) → DADP + Glutaredoxin (oxidized) + H2O | cytosol | - | NODE_1_length_613328_cov_128_653889_13 or NODE_1_length_613328_cov_128_653889_154 or NODE_51_length_35201_cov_121_618039_2 | -
Ribonucleoside-diphosphate reductase (GDP) | GDP + Reduced thioredoxin → DGDP + H2O + Oxidized thioredoxin | cytosol | 1.17.4.1 | NODE_10_length_184505_cov_114_591526_141 or NODE_29_length_77299_cov_132_104802_65 or NODE_6_length_295548_cov_129_098108_286 | -
Deoxyguanylate kinase (dGMP:ATP) | ATP + DGMP ⇌ ADP + DGDP | cytosol | 2.7.4.12, 2.7.4.13, 2.7.4.8 | NODE_19_length_99985_cov_110_728110_69 | -
Nucleoside-diphosphate kinase (ATP:dGDP) | ATP + DGDP ⇌ ADP + DGTP | cytosol | 2.7.4.6 | NODE_10_length_184505_cov_114_591526_15 or NODE_28_length_77853_cov_120_902026_9 | -
Nucleoside triphosphate pyrophosphorylase (dgtp) | DGTP + H2O → DGMP + H+ + Diphosphate | cytosol | 3.6.1.-, 3.6.1.19, 3.6.1.9 | NODE_1_length_613328_cov_128_653889_262 or NODE_31_length_70081_cov_107_550383_42 | -
5'-nucleotidase (dGMP) | DGMP + H2O → Deoxyguanosine + Phosphate | cytosol | 3.1.3.5, 3.1.3.89 | NODE_9_length_195667_cov_128_970494_52 | -
Nucleoside triphosphate tripolyhydrolase | DGTP + H2O → Deoxyguanosine + Inorganic triphosphate | cytosol | 3.1.5.1 | NODE_2_length_364811_cov_120_448743_89 | -
Ribonucleoside-diphosphate reductase (GDP) (glutaredoxin) | GDP + Glutaredoxin (reduced) → DGDP + Glutaredoxin (oxidized) + H2O | cytosol | - | NODE_1_length_613328_cov_128_653889_13 or NODE_1_length_613328_cov_128_653889_154 or NODE_51_length_35201_cov_121_618039_2 | -
Ribonucleoside-diphosphate reductase (CDP) | CDP + Reduced thioredoxin → DCDP + H2O + Oxidized thioredoxin | cytosol | 1.17.4.1 | NODE_10_length_184505_cov_114_591526_141 or NODE_29_length_77299_cov_132_104802_65 or NODE_6_length_295548_cov_129_098108_286 | -
Nucleoside-diphosphate kinase (ATP:dCDP) | ATP + DCDP ⇌ ADP + DCTP | cytosol | 2.7.4.6 | NODE_10_length_184505_cov_114_591526_15 or NODE_28_length_77853_cov_120_902026_9 | -
Nucleoside triphosphate pyrophosphorylase (dctp) | DCTP + H2O → DCMP + H+ + Diphosphate | cytosol | 3.6.1.12, 3.6.1.65, 3.6.1.9 | NODE_18_length_100081_cov_128_266959_44 or NODE_19_length_99985_cov_110_728110_86 or NODE_31_length_70081_cov_107_550383_42 | -
5'-nucleotidase (dCMP) | DCMP + H2O → Deoxycytidine + Phosphate | cytosol | 3.1.3.5, 3.1.3.89 | NODE_9_length_195667_cov_128_970494_52 | -
Deoxycytidine deaminase | Deoxycytidine + H2O + H+ → Deoxyuridine + Ammonium | cytosol | 3.5.4.5 | NODE_20_length_97922_cov_124_832582_51 | -
Ribonucleoside-diphosphate reductase (CDP) (glutaredoxin) | CDP + Glutaredoxin (reduced) → DCDP + Glutaredoxin (oxidized) + H2O | cytosol | - | NODE_1_length_613328_cov_128_653889_13 or NODE_1_length_613328_cov_128_653889_154 or NODE_51_length_35201_cov_121_618039_2 | -
Ribonucleoside-diphosphate reductase (UDP) | Reduced thioredoxin + UDP → DUDP + H2O + Oxidized thioredoxin | cytosol | 1.17.4.1 | NODE_10_length_184505_cov_114_591526_141 or NODE_29_length_77299_cov_132_104802_65 or NODE_6_length_295548_cov_129_098108_286 | -
Nucleoside-diphosphate kinase (ATP:dUDP) | ATP + DUDP ⇌ ADP + DUTP | cytosol | 2.7.4.6 | NODE_10_length_184505_cov_114_591526_15 or NODE_28_length_77853_cov_120_902026_9 | -
DUTP diphosphatase | DUTP + H2O → DUMP + H+ + Diphosphate | cytosol | 3.6.1.-, 3.6.1.23, 3.6.1.9 | NODE_6_length_295548_cov_129_098108_115 | -
5'-nucleotidase (dUMP) | DUMP + H2O → Deoxyuridine + Phosphate | cytosol | 3.1.3.5, 3.1.3.89 | NODE_33_length_59964_cov_125_155009_8 or NODE_38_length_48117_cov_112_774875_46 or NODE_9_length_195667_cov_128_970494_52 | -
Thymidylate synthase | DUMP + 5,10-Methylenetetrahydrofolate → 7,8-Dihydrofolate + DTMP | cytosol | 2.1.1.45 | NODE_3_length_344216_cov_124_715987_155 | -
DTMP kinase | ATP + DTMP ⇌ ADP + DTDP | cytosol | 2.7.4.12, 2.7.4.13, 2.7.4.9 | NODE_46_length_42196_cov_105_201073_30 | -
Nucleoside-diphosphate kinase (ATP:dTDP) | ATP + DTDP ⇌ ADP + DTTP | cytosol | 2.7.4.6 | NODE_10_length_184505_cov_114_591526_15 or NODE_28_length_77853_cov_120_902026_9 | -
Nucleoside triphosphate pyrophosphorylase (dttp) | DTTP + H2O → DTMP + H+ + Diphosphate | cytosol | 3.6.1.19, 3.6.1.9 | NODE_31_length_70081_cov_107_550383_42 | -
5'-nucleotidase (dTMP) | DTMP + H2O → Phosphate + Thymidine | cytosol | 3.1.3.35, 3.1.3.5, 3.1.3.89 | NODE_33_length_59964_cov_125_155009_8 or NODE_38_length_48117_cov_112_774875_46 or NODE_9_length_195667_cov_128_970494_52 | -
Uridylate kinase (dUMP) | ATP + DUMP ⇌ ADP + DUDP | cytosol | 2.7.4.13, 2.7.4.4, 2.7.4.9 | NODE_19_length_99985_cov_110_728110_46 | -
Ribonucleoside-diphosphate reductase (UDP) (glutaredoxin) | Glutaredoxin (reduced) + UDP → DUDP + Glutaredoxin (oxidized) + H2O | cytosol | - | NODE_1_length_613328_cov_128_653889_13 or NODE_1_length_613328_cov_128_653889_154 or NODE_51_length_35201_cov_121_618039_2 | -

Genes: NODE_9_length_195667_cov_128_970494_52, NODE_12_length_147622_cov_123_987739_3, NODE_33_length_59964_cov_125_155009_40, NODE_10_length_184505_cov_114_591526_28, NODE_28_length_77853_cov_120_902026_9, NODE_27_length_78155_cov_132_717155_30, NODE_15_length_125795_cov_116_092994_19, NODE_1_length_613328_cov_128_653889_262, NODE_30_length_73272_cov_124_262081_73, NODE_30_length_73272_cov_124_262081_56, NODE_12_length_147622_cov_123_987739_11, NODE_3_length_344216_cov_124_715987_52, NODE_9_length_195667_cov_128_970494_142, NODE_20_length_97922_cov_124_832582_51, NODE_19_length_99985_cov_110_728110_69, NODE_15_length_125795_cov_116_092994_78, NODE_2_length_364811_cov_120_448743_62, NODE_3_length_344216_cov_124_715987_165, NODE_47_length_40989_cov_95_843347_34, NODE_49_length_37567_cov_123_537877_22, NODE_5_length_315243_cov_102_886720_194, NODE_5_length_315243_cov_102_886720_257, NODE_69_length_15207_cov_108_560145_4, NODE_7_length_273021_cov_101_809884_137, NODE_46_length_42196_cov_105_201073_30, NODE_20_length_97922_cov_124_832582_52, NODE_20_length_97922_cov_124_832582_54, NODE_6_length_295548_cov_129_098108_115, NODE_1_length_613328_cov_128_653889_498, NODE_49_length_37567_cov_123_537877_10, NODE_48_length_38702_cov_111_764764_9, NODE_49_length_37567_cov_123_537877_25, NODE_49_length_37567_cov_123_537877_26, NODE_7_length_273021_cov_101_809884_198, NODE_9_length_195667_cov_128_970494_123, NODE_9_length_195667_cov_128_970494_124, NODE_10_length_184505_cov_114_591526_15, NODE_1_length_613328_cov_128_653889_461, NODE_33_length_59964_cov_125_155009_8, NODE_38_length_48117_cov_112_774875_46, NODE_31_length_70081_cov_107_550383_42, NODE_20_length_97922_cov_124_832582_39, NODE_18_length_100081_cov_128_266959_44, NODE_19_length_99985_cov_110_728110_86, NODE_2_length_364811_cov_120_448743_89, NODE_1_length_613328_cov_128_653889_519, NODE_3_length_344216_cov_124_715987_325, NODE_4_length_342622_cov_117_490184_170, NODE_10_length_184505_cov_114_591526_141, NODE_29_length_77299_cov_132_104802_65, NODE_6_length_295548_cov_129_098108_286, NODE_1_length_613328_cov_128_653889_13, NODE_1_length_613328_cov_128_653889_154, NODE_51_length_35201_cov_121_618039_2, NODE_3_length_344216_cov_124_715987_155, NODE_19_length_99985_cov_110_728110_46, NODE_21_length_97733_cov_123_830958_78, NODE_14_length_139607_cov_125_997198_3

Subsystem: Nucleotide Salvage Pathway